ROS detoxification in Bacteroides sp 1 1 14
Subsystem of AGORA2 Bacteroides sp 1 1 14, a genome-scale metabolic model of Bacteroides sp 1 1 14, version 2.01. It holds 3 reactions and 9 genes.

reaction | equation | compartment | EC | gene rule | PMID
SPODM: Superoxide Dismutase | 2 H+ + 2 superoxide -> Hydrogen peroxide + O2 | cytosol | 1.15.1.1 | 469585.3.peg.2357 | -
THIORDXi: hydrogen peroxide reductase (thioredoxin) | Hydrogen peroxide + Reduced thioredoxin -> 2 H2O + Oxidized thioredoxin | cytosol | 1.11.1.7 | 469585.3.peg.1466 or 469585.3.peg.2386 or 469585.3.peg.3431 or 469585.3.peg.427 or 469585.3.peg.859 | -
r0010: Hydrogen-Peroxide:Hydrogen-Peroxide Oxidoreductase Ec:1.11.1.6 | 2 Hydrogen peroxide -> 2 H2O + O2 | cytosol | 1.11.1.6 | (469585.3.peg.1060 and 469585.3.peg.1061) or 469585.3.peg.2028 | -

Genes: 469585.3.peg.2357, 469585.3.peg.1466, 469585.3.peg.2386, 469585.3.peg.3431, 469585.3.peg.427, 469585.3.peg.859, 469585.3.peg.1060, 469585.3.peg.1061, 469585.3.peg.2028